C_beijerinckii_13821 (DriesClose/Validation-PaRMMoSaHN): pyruvate fermentation to propanoate II (acrylate pathway)
Organism: an organism or community that the file does not name
4 reactions and 9 genes.

- Propionate + Lactoyl-CoA <=> H+ + L-Lactate + Propionyl-CoA in the cytosol. lactoyl-CoA:propanoate CoA-transferase (EC 2.8.3.1), encoded by EGBHEG_14885 or EGBHEG_15225. KEGG R01449; MetaNetX MNXR106999.
- Acetyl-CoA + Propionate <=> Acetate + Propionyl-CoA in the cytosol. Acetyl-CoA:propanoate CoA-transferase (EC 2.8.3.1), encoded by EGBHEG_14885 or EGBHEG_15225. KEGG R00928; MetaNetX MNXR106755.
- Acetate + Lactoyl-CoA <=> H+ + L-Lactate + Acetyl-CoA in the cytosol. rxn03798 (EC 2.8.3.1), encoded by EGBHEG_14885 or EGBHEG_15225. KEGG R05508; MetaNetX MNXR109644.
- NADH + Acrylyl-CoA => NAD + Propionyl-CoA in the cytosol. acryloyl-CoA reductase (EC 1.3.1.95), encoded by (EGBHEG_05740 or EGBHEG_14255 or EGBHEG_23540 or EGBHEG_23605) and (EGBHEG_14250 or EGBHEG_23545 or EGBHEG_23610).

Genes: EGBHEG_14885, EGBHEG_15225, EGBHEG_05740, EGBHEG_14255, EGBHEG_23540, EGBHEG_23605, EGBHEG_14250, EGBHEG_23545, EGBHEG_23610